Fatty Acid Degradation in Bacillus fordii DSM 16014 CIP 108821
Subsystem of EMBL GEMs Bacillus fordii DSM 16014 CIP 108821, a genome-scale metabolic model of Bacillus fordii DSM 16014 CIP 108821. It holds 3 reactions and 9 genes.
The model file names no subsystems; reactions are grouped by the subsystem or pathway that their identifiers have in BiGG, VMH, KEGG or MetaCyc, so a group may be only a fragment of its pathway.

1. Acyl-CoA dehydrogenase (butanoyl-CoA) (ACOAD1), EC 1.3.99.2
   Crotonoyl-CoA + H+ + NADH -> Butanoyl-CoA + NAD+  (cytosol)
   Genes: WP_018705906.1 or WP_018706749.1 or WP_018707710.1 or WP_018708040.1 or WP_018708399.1 or WP_018708400.1

2. Acyl-CoA dehydrogenase (hexanoyl-CoA) (ACOAD2), EC 1.3.1.44
   H+ + Trans-Hex-2-enoyl-CoA + NADH -> Hexanoyl-CoA (n-C6:0CoA) + NAD+  (cytosol)
   Genes: WP_018706749.1 or WP_018708399.1 or WP_018708400.1

3. Fatty acid  CoA ligase  tetradecanoate (FACOAL140)
   ATP + CoA + Tetradecanoate (n-C14:0) -> AMP + Diphosphate + Tetradecanoyl-CoA (n-C14:0CoA)  (cytosol)
   Genes: WP_018705464.1 or WP_018706125.1 or WP_018708625.1

Genes: WP_018705906.1, WP_018706749.1, WP_018707710.1, WP_018708040.1, WP_018708399.1, WP_018708400.1, WP_018705464.1, WP_018706125.1, WP_018708625.1